Lysine biosynthesis in an organism or community that the file does not name
Subsystem of SRR9206319.asm1 (Gibbons-Lab/2021_microbiome_course_data), a genome-scale metabolic model of an organism or community that the file does not name. It holds 6 reactions and 4 genes.
The model file names no subsystems; reactions are grouped by the subsystem or pathway that their identifiers have in BiGG, VMH, KEGG or MetaCyc, so a group may be only a fragment of its pathway.

reaction | equation | compartment | EC | gene rule | PMID
Dihydrodipicolinate reductase (NADH) reversible | 2,3-Dihydrodipicolinate + H+ + Nicotinamide adenine dinucleotide - reduced => Nicotinamide adenine dinucleotide + 2,3,4,5-Tetrahydrodipicolinate | cytosol | 1.3.1.26 | k141_70_7 | -
L-2,3,4,5-tetrahydrodipicolinate N2-acetyltransferase | Acetyl-CoA + H2O + 2,3,4,5-Tetrahydrodipicolinate <=> Coenzyme A + N-Acetyl-L-2-amino-6-oxopimelate | cytosol | 2.3.1.-, 2.3.1.89 | k141_436_16 | -
E N-acetyl-L,L-diaminopimelate aminotransferase | L-Glutamate + N-Acetyl-L-2-amino-6-oxopimelate <=> 2-Oxoglutarate + N6-Acetyl-LL-2,6-diaminoheptanedioate | cytosol | 2.6.1.- | k141_516_6 | -
AACT | Acetyl-CoA + 2-Oxoglutarate + H2O + 2 H+ <=> Coenzyme A + 2 Hydroxybutane 1 2 4 tricarboxylate C7H7O7 | cytosol | - | k141_497_2 | -
HCITI | 2 Hydroxybutane 1 2 4 tricarboxylate C7H7O7 <=> Homoisocitrate C7H7O7 | cytosol | - | - | -
HICITD | Homoisocitrate C7H7O7 + Nicotinamide adenine dinucleotide <=> 2 Oxoadipate + CO2 + 3 H+ + Nicotinamide adenine dinucleotide - reduced | cytosol | - | k141_497_2 | -